KBase model GCF_000092405.1: Arginine and proline metabolism
Organism: Syntrophothermus lipocalidus DSM 12680
13 reactions and 10 genes.
The model file names no subsystems; reactions are grouped by the subsystem or pathway that their identifiers have in BiGG, VMH, KEGG or MetaCyc, so a group may be only a fragment of its pathway.

1. N2-Acetyl-L-ornithine:2-oxoglutarate aminotransferase (rxn01637_c0), EC 2.6.1.11
   2-Oxoglutarate + N-Acetylornithine ⇌ L-Glutamate + 2-Acetamido-5-oxopentanoate  (cytosol)
   Genes: SLIP_RS10240 and SLIP_RS10770

2. ATP:L-glutamate 5-phosphotransferase (rxn00179_c0), EC 2.7.2.11
   ATP + L-Glutamate ⇌ ADP + L-Glutamyl 5-phosphate  (cytosol)
   Genes: SLIP_RS03470

3. L-glutamate-5-semialdehyde:NADP+ 5-oxidoreductase (phosphorylating) (rxn02373_c0), EC 1.2.1.41
   NADPH + H+ + L-Glutamyl 5-phosphate → NADP + Phosphate + L-Glutamate5-semialdehyde  (cytosol)
   Genes: SLIP_RS08380

4. L-glutamate 5-semialdehyde dehydratase (spontaneous) (rxn02374_c0)
   L-Glutamate5-semialdehyde → H2O + H+ + 1-Pyrroline-5-carboxylate  (cytosol)

5. L-Proline:NADP+ 5-oxidoreductase (rxn00931_c0), EC 1.5.1.2
   NADP + L-Proline ⇌ NADPH + 2 H+ + 1-Pyrroline-5-carboxylate  (cytosol)
   Genes: SLIP_RS04040

6. L-Proline:NAD+ 5-oxidoreductase (rxn00929_c0), EC 1.5.1.2
   NAD + L-Proline ⇌ NADH + 2 H+ + 1-Pyrroline-5-carboxylate  (cytosol)
   Genes: SLIP_RS04040

7. Acetyl-CoA:L-glutamate N-acetyltransferase (rxn00192_c0), EC 2.3.1.1
   Acetyl-CoA + L-Glutamate → CoA + H+ + N-Acetyl-L-glutamate  (cytosol)
   Genes: SLIP_RS10780

8. N2-Acetyl-L-ornithine:L-glutamate N-acetyltransferase (rxn01636_c0), EC 2.3.1.35
   L-Glutamate + N-Acetylornithine ⇌ Ornithine + N-Acetyl-L-glutamate  (cytosol)
   Genes: SLIP_RS10780

9. Carbamoyl-phosphate:L-ornithine carbamoyltransferase (rxn01019_c0), EC 2.1.3.3
   Ornithine + Carbamoylphosphate → Phosphate + H+ + Citrulline  (cytosol)
   Genes: SLIP_RS10765

10. L-ornithine carboxy-lyase (putrescine-forming) (rxn00470_c0), EC 4.1.1.17
   Ornithine + H+ → CO2 + Putrescine  (cytosol)

11. ATP:N-acetyl-L-glutamate 5-phosphotransferase (rxn01917_c0), EC 2.7.2.8
   ATP + N-Acetyl-L-glutamate ⇌ ADP + n-acetylglutamyl-phosphate  (cytosol)
   Genes: SLIP_RS10775

12. N-acetyl-L-glutamate-5-semialdehyde:NADP+ 5-oxidoreductase (phosphrylating) (rxn02465_c0), EC 1.2.1.38
   NADPH + H+ + n-acetylglutamyl-phosphate → NADP + Phosphate + 2-Acetamido-5-oxopentanoate  (cytosol)
   Genes: SLIP_RS10785

13. L-arginine carboxy-lyase (agmatine-forming) (rxn00405_c0), EC 4.1.1.19
   L-Arginine + H+ → CO2 + Agmatine  (cytosol)
   Genes: SLIP_RS00270

Genes: SLIP_RS03470, SLIP_RS10780, SLIP_RS10240, SLIP_RS10770, SLIP_RS00270, SLIP_RS10775, SLIP_RS04040, SLIP_RS08380, SLIP_RS10785, SLIP_RS10765